ST32115_grampos_2022gapclosed (jeremymchacon/comets_protocols): Citric Acid Cycle
Organism: an organism or community that the file does not name
13 reactions and 25 genes.
The model file names no subsystems; reactions are grouped by the subsystem or pathway that their identifiers have in BiGG, VMH, KEGG or MetaCyc, so a group may be only a fragment of its pathway.

1. Oxoglutarate dehydrogenase (dihydrolipoamide S-succinyltransferase), EC 2.3.1.61
   CoA + S Succinyldihydrolipoamide => Succinyl-CoA + Dihydrolipoamide  (cytosol)
   Genes: ST2845487341

2. Succinyl-CoA synthetase (ADP-forming), EC 6.2.1.5
   ATP + CoA + Succinate <=> ADP + Phosphate + Succinyl-CoA  (cytosol)
   Genes: G_ST2845483380 and ST2845483381

3. FRD, EC 1.3.5.1
   FADH2 + Fumarate => FAD + Succinate  (cytosol)
   Genes: ST2845483196

4. Fumarate reductase
   Fumarate + Menaquinol 8 => Menaquinone 8 + Succinate  (cytosol)
   Genes: G_ST2845484501 or (G_ST2845483423 and ST2845483424 and ST2845483425 and ST2845483426) or (G_ST2845483424 and ST2845483425 and ST2845483426 and ST2845483658) or (G_ST2845483424 and ST2845483425 and ST2845483426 and ST2845483659)

5. Fumarate reductase, EC 1.3.99.1
   2-Demethylmenaquinol 8 + Fumarate => 2-Demethylmenaquinone 8 + Succinate  (cytosol)
   Genes: (G_ST2845483423 and ST2845483424 and ST2845483425 and ST2845483426) or (G_ST2845483424 and ST2845483425 and ST2845483426 and ST2845483658) or (G_ST2845483424 and ST2845483425 and ST2845483426 and ST2845483659)

6. Fumarase, EC 4.2.1.2
   Fumarate + H2O <=> L-Malate  (cytosol)
   Genes: G_ST2845483612 or ST2845483617

7. Malate dehydrogenase, EC 1.1.1.37
   L-Malate + NAD+ <=> H+ + NADH + Oxaloacetate  (cytosol)
   Genes: ST2845483391

8. Citrate synthase, EC 2.3.3.3
   Acetyl-CoA + H2O + Oxaloacetate => Citrate + CoA + H+  (cytosol)
   Genes: G_ST2845482126 or ST2845484394 or ST2845484395 or ST2845486876

9. Aconitase, EC 4.2.1.3
   Citrate <=> Isocitrate  (cytosol)
   Genes: ST2845484558

10. Isocitrate dehydrogenase (NADP), EC 1.1.1.42
   Isocitrate + NADP+ <=> 2-Oxoglutarate + CO2 + NADPH  (cytosol)
   Genes: ST2845485085

11. 2 oxoglutarate decarboxylase, EC 4.1.1.71
   2-Oxoglutarate + H+ => CO2 + Succinic semialdehyde  (cytosol)
   Genes: ST2845483852

12. Citrate lyase, EC 4.1.3.6
   Citrate => Acetate + Oxaloacetate  (cytosol)
   Genes: G_ST2845484909 or ST2845487492

13. Succinate dehydrogenase, EC 1.3.5.1
   FADH2 + Fumarate => FAD + Succinate  (cytosol)
   Genes: G_ST2845484523 or (G_ST2845483423 and ST2845483424 and ST2845483425 and ST2845483426) or (G_ST2845483424 and ST2845483425 and ST2845483426 and ST2845483658) or (G_ST2845483424 and ST2845483425 and ST2845483426 and ST2845483659)

Genes: ST2845484558, ST2845487341, G_ST2845484909, ST2845487492, G_ST2845482126, ST2845484394, ST2845484395, ST2845486876, ST2845483196, G_ST2845484501, G_ST2845483423, ST2845483424, ST2845483425, ST2845483426, G_ST2845483424, ST2845483658, ST2845483659, G_ST2845483612, ST2845483617, ST2845485085, ST2845483391, ST2845483852, G_ST2845484523, G_ST2845483380, ST2845483381